One subsystem of blankName (bsc-life/mteapy), a genome-scale metabolic model of Homo sapiens: 11 reactions and 15 genes.

1. MAR00806, EC 2.4.1.79
   globotriaosylceramide + UDP-N-acetyl-D-galactosamine => globoside + H+ + UDP  (lysosome)
   Genes: B3GALNT1
   KEGG R05962; MetaNetX MNXR96156

2. MAR00801, EC 2.4.1.228
   LacCer pool + UDP-galactose => globotriaosylceramide + H+ + UDP  (cytosol)
   Genes: A4GALT
   KEGG R05960; MetaNetX MNXR108202

3. MAR00803, EC 3.2.1.22
   globotriaosylceramide + H2O => galactose + LacCer pool  (cytosol)
   Genes: GLA
   Rhea 21112; KEGG R05961; MetaNetX MNXR108300

4. MAR00805, EC 2.4.1.79
   globotriaosylceramide + UDP-N-acetyl-D-galactosamine => globoside + H+ + UDP  (cytosol)
   Genes: B3GALNT1
   KEGG R05962; MetaNetX MNXR96156

5. MAR00807, EC 3.2.1.52
   globoside + H2O => globotriaosylceramide + N-acetylgalactosamine  (cytosol)
   Genes: HEXB or HEXD or HEXA
   KEGG R05963; MetaNetX MNXR108717

6. MAR00809, EC 2.4.1.-
   globoside + UDP-galactose => galactosylgloboside + H+ + UDP  (cytosol)
   Genes: B3GALT5
   KEGG R05964; MetaNetX MNXR96166

7. MAR00812, EC 2.4.99.4
   CMP-N-acetylneuraminate + galactosylgloboside => CMP + monosialylgalactosylgloboside  (cytosol)
   Genes: ST3GAL1 or ST3GAL4 or ST3GAL2
   KEGG R05967; MetaNetX MNXR109965

8. MAR00814, EC 2.4.99.8
   monosialylgalactosylgloboside + UDP-N-acetyl-D-galactosamine => H+ + UDP + V3(NeuAc)2-Gb5Cer  (cytosol)
   Genes: ST8SIA1

9. MAR00813, EC 2.4.1.69
   galactosylgloboside + GDP-L-fucose => GDP + globo-H + H+  (cytosol)
   Genes: FUT1 or FUT2
   KEGG R05968; MetaNetX MNXR109966

10. MAR00810, EC 2.4.1.88
   globoside + UDP-N-acetyl-D-galactosamine => H+ + IV3GalNAca-Gb4Cer + UDP  (cytosol)
   Genes: GBGT1
   KEGG R05965; MetaNetX MNXR108715

11. MAR00811, EC 3.2.1.49
   H2O + IV3GalNAca-Gb4Cer => globoside + N-acetylgalactosamine  (cytosol)
   Genes: NAGA
   KEGG R05966; MetaNetX MNXR108716

Subsystem: Glycosphingolipid biosynthesis-globo series